One subsystem of bin49.fa_assembly.RAST.mdl (vicru93/Community-scale-metabolic-modelling-in-AD), a genome-scale metabolic model of an organism or community that the file does not name: 10 reactions and 23 genes.
The model file names no subsystems; reactions are grouped by the subsystem or pathway that their identifiers have in BiGG, VMH, KEGG or MetaCyc, so a group may be only a fragment of its pathway.

- ATP + D-Ribose => ADP + H+ + ribose-5-phosphate in the cytosol. ATP:D-ribose 5-phosphotransferase (EC 2.7.1.15), encoded by bin49.fa_assembly.RAST.CDS.2159_mRNA and bin49.fa_assembly.RAST.CDS.2159.
- ribose-5-phosphate <=> D-Ribulose5-phosphate in the cytosol. D-ribose-5-phosphate aldose-ketose-isomerase (EC 5.3.1.6), encoded by bin49.fa_assembly.RAST.CDS.2913 and bin49.fa_assembly.RAST.CDS.2913_mRNA.
- Formaldehyde + D-Ribulose5-phosphate <=> D-arabino-6-Phospho-hex-3-ulose in the cytosol. D-arabino-hex-3-ulose-6-phosphate formaldehyde-lyase (D-ribulose-5-phosphate-forming) (EC 4.1.2.43), encoded by bin49.fa_assembly.RAST.CDS.418.
- ATP + ribose-5-phosphate <=> AMP + H+ + PRPP in the cytosol. ATP:D-ribose-5-phosphate diphosphotransferase (EC 2.7.6.1), encoded by bin49.fa_assembly.RAST.CDS.2315_mRNA and bin49.fa_assembly.RAST.CDS.2315.
- Glyceraldehyde3-phosphate + Sedoheptulose7-phosphate <=> ribose-5-phosphate + D-Xylulose5-phosphate in the cytosol. Sedoheptulose-7-phosphate:D-glyceraldehyde-3-phosphate glycolaldehyde transferase (EC 2.2.1.1), encoded by (bin49.fa_assembly.RAST.CDS.1027 and bin49.fa_assembly.RAST.CDS.517 and bin49.fa_assembly.RAST.CDS.517_mRNA and bin49.fa_assembly.RAST.CDS.1027_mRNA) or (bin49.fa_assembly.RAST.CDS.1574_mRNA and bin49.fa_assembly.RAST.CDS.1574) or (bin49.fa_assembly.RAST.CDS.1575_mRNA and bin49.fa_assembly.RAST.CDS.1575).
- ATP + 2-keto-3-deoxygluconate => ADP + H+ + 2-Keto-3-deoxy-6-phosphogluconate in the cytosol. ATP:2-dehydro-3-deoxy-D-gluconate 6-phosphotransferase (EC 2.7.1.45, 2.7.1.178), encoded by bin49.fa_assembly.RAST.CDS.2054_mRNA and bin49.fa_assembly.RAST.CDS.2225_mRNA and bin49.fa_assembly.RAST.CDS.2054 and bin49.fa_assembly.RAST.CDS.2225.
- ATP + Glycerate => ADP + H+ + 2-Phospho-D-glycerate in the cytosol. ATP:(R)-glycerate 2-phosphotransferase (EC 2.7.1.-, 2.7.1.31, 2.7.1.165), encoded by bin49.fa_assembly.RAST.CDS.2810 and bin49.fa_assembly.RAST.CDS.2810_mRNA.
- deoxyribose-5-phosphate <=> Acetaldehyde + Glyceraldehyde3-phosphate in the cytosol. 2-deoxy-D-ribose-5-phosphate acetaldehyde-lyase (D-glyceraldehyde-3-phosphate-forming) (EC 4.1.2.4), encoded by bin49.fa_assembly.RAST.CDS.2777 and bin49.fa_assembly.RAST.CDS.2777_mRNA.
- Glyceraldehyde3-phosphate + Sedoheptulose7-phosphate => D-fructose-6-phosphate + D-Erythrose4-phosphate in the cytosol. sedoheptulose-7-phosphate:D-glyceraldehyde-3-phosphate glyceronetransferase (EC 2.2.1.2), no gene assigned.
- ADP + H+ + deoxyribose-5-phosphate <=> ATP + Thyminose in the cytosol. Deoxyribokinase (EC 2.7.1.15), encoded by bin49.fa_assembly.RAST.CDS.2159_mRNA and bin49.fa_assembly.RAST.CDS.2159.

Subsystem: Pentose phosphate pathway